Cardiolipin Biosynthesis CL(14:0/14:0/14:1(11Z)/24:1(11Z)) (SMP0007241, PW008099)

Organism: Saccharomyces cerevisiae
Category: Metabolite Pathway / Metabolic

Summary
The biosynthesis of cardiolipin (CL) begins in the endoplasmic reticulum. Glycerone phosphate interacts with an NADPH resulting in the release of NADP and glycerol 3-phosphate. Glycerol 3-phosphate reacts with glycerol-3-phosphate O-acyltransferase resulting in the release of 1-acyl-sn-glycerol 3-phosphate (lysophosphatidic acid or LysoPA). The resulting compound reacts with an acyl-CoA via lysophosphatidate acyltransferase, resulting in the release of a phosphatidic acid (PA or 1,2-diacyl-sn-glycerol 3-phosphate). Phosphatidic acid is transported to the mitochondrial outer membrane. Once in, it gets transported into the mitochondrial inner membrane. The phosphatidic acid reacts with cytidine triphosphate through a phosphatidate cytidyltransferase resulting in the release of a CDP-diacylglycerol (CDP-DG). The resulting compound reacts with a glycerol 3-phosphate through a CDP-diacylglycerol-glycerol-3-phosphate 3-phosphatidyltransferase resulting in the release of cytidine monophosphate and phosphatidylglycerophosphate (PGP). PGP reacts with phosphatidylglycerophosphatase GEP4 resulting in the release of phosphatidylglycerol (PG). PG reacts with a CDP-DG through a cardiolipin synthase resulting in the release of CL and cytidine monophosphate. Cardiolipin remodelling begins with the removal of an acyl chain to form 1-monolysocardiolipin (1-MLCL) via the lipase Cld1p. This is followed by the enzyme Taz1p transferring an acyl chain from a phospholipid (e.g. phosphatidylcholine) to reform cardiolipin.

Steps
1. Hydrogen Ion + Glycerone phosphate + NADPH => NADP + Glycerol 3-phosphate
2. (2E)-Hexadecenoyl-CoA + Glycerol 3-phosphate => Coenzyme A + 1-palmitoylglycerol 3-phosphate; enzyme: Glycerol-3-phosphate O-acyltransferase (GPT2, SCT1)
3. Palmityl-CoA + 1-palmitoylglycerol 3-phosphate => Coenzyme A + PA(14:0/14:0); enzyme: oleoyl-CoA: lysophosphatidate acyltransferase (LOA1, ALE1, TGL4, SLC1, TGL5)
4. Transport: PA(14:0/14:0) [Mitochondrial Outer Membrane] => PA(14:0/14:0) [Inner Membrane]; transporter: Ups1/Mdm35p heterodimer (UPS1, MDM35)
5. Transport: PA(14:0/14:0) [Endoplasmic Reticulum] => PA(14:0/14:0) [Mitochondrial Outer Membrane]; transporter: ERMES COMPLEX (MMM1, MDM12, MDM10, MDM34)
6. PA(14:0/14:0) + Cytidine triphosphate + Hydrogen Ion => CDP-DG(14:0/14:0) + Pyrophosphate; enzyme: Phosphatidate cytidylyltransferase (CDS1, TAM41); EC 2.7.7.41
7. CDP-DG(14:0/14:0) + Glycerol 3-phosphate => Cytidine monophosphate + Hydrogen Ion + PGP(14:0/14:0); enzyme: CDP-diacylglycerol--glycerol-3-phosphate 3-phosphatidyltransferase (PGS1); EC 2.7.8.5
8. Water + PGP(14:0/14:0) => PG(14:0/14:0) + Phosphate; enzyme: Phosphatidylglycerophosphatase GEP4, mitochondrial (GEP4); EC 3.1.3.27
9. CDP-DG(14:1(11Z)/24:1(11Z)) + PG(14:0/14:0) => Cytidine monophosphate + CL(14:0/14:0/14:1(11Z)/24:1(11Z)) + Hydrogen Ion; enzyme: Cardiolipin synthase (CMP-forming) (CRD1); EC 2.7.8.41
10. CL(14:0/14:0/14:1(11Z)/24:1(11Z)) => CL(14:0/14:0/14:1(11Z)/24:1(11Z)) (the change is not specified)
11. CL(14:0/14:0/14:1(11Z)/24:1(11Z)) => 1-MLCL(0:0/16:0/16:0/16:0); enzyme: lipase Cldp1 (CENPK1137D_3078)
12. 1-MLCL(0:0/16:0/16:0/16:0) => 2-MLCL(16:0/16:0/16:0/0:0)
13. 2-MLCL(16:0/16:0/16:0/0:0) => 2-MLCL(16:0/16:0/16:0/0:0) (the change is not specified)
14. 2-MLCL(16:0/16:0/16:0/0:0) => CL(14:0/14:0/14:1(11Z)/24:1(11Z)); enzyme: transacylase Taz1p (CENPK1137D_1833)

Proteins
Glycerol-3-phosphate O-acyltransferase 2 (GPT2, P36148); Glycerol-3-phosphate O-acyltransferase 1 (SCT1, P32784); acyl-CoA:lyso-phospholipid acyltransferase (ALE1, Q08548); Probable 1-acyl-sn-glycerol-3-phosphate acyltransferase (SLC1, P33333); Lipase 4 (TGL4, P36165); Lysophosphatidic acid:oleoyl-CoA acyltransferase 1 (LOA1, Q06508); Lipase 5 (TGL5, Q12043); CDP-diacylglycerol--glycerol-3-phosphate 3-phosphatidyltransferase (PGS1, P25578); Phosphatidate cytidylyltransferase, mitochondrial (TAM41, P53230); Phosphatidylglycerophosphatase GEP4, mitochondrial (GEP4, P38812); Protein UPS1, mitochondrial (UPS1, Q05776); Mitochondrial distribution and morphology protein 34 (MDM34, P53083); Phosphatidate cytidylyltransferase (CDS1, P38221); Mitochondrial distribution and morphology protein 35 (MDM35, O60200); Maintenance of mitochondrial morphology protein 1 (MMM1, P41800); Mitochondrial distribution and morphology protein 10 (MDM10, P18409); Mitochondrial distribution and morphology protein 12 (MDM12, Q92328); Cardiolipin synthase (CMP-forming) (CRD1, Q07560); lipase Cldp1 (CENPK1137D_3078, N1P9W4); transacylase Taz1p (CENPK1137D_1833, N1NWI7)

Metabolites
(2E)-Hexadecenoyl-CoA; 1-MLCL(0:0/16:0/16:0/16:0); 1-palmitoylglycerol 3-phosphate; 2-MLCL(16:0/16:0/16:0/0:0); CDP-DG(14:0/14:0); CDP-DG(14:1(11Z)/24:1(11Z)); CL(14:0/14:0/14:1(11Z)/24:1(11Z)); Coenzyme A; Cytidine monophosphate; Cytidine triphosphate; Glycerol 3-phosphate; Glycerone phosphate; Hydrogen Ion; NADP; NADPH; PA(14:0/14:0); PG(14:0/14:0); PGP(14:0/14:0); Palmityl-CoA; Phosphate; Pyrophosphate; Water

References
PMID 8196651, PMID 7961476, PMID 15210723, PMID 7476212, PMID 8789261, PMID 9169874, PMID 11544256, PMID 8196765, PMID 24374639, PMID 7608137, PMID 1332308, PMID 8972579, PMID 8203164